Lactobacillus diolivorans DSM 14421 (Tjmoutinho/Lactobacillus): Purine metabolism
Organism: Lentilactobacillus diolivorans DSM 14421
60 reactions and 43 genes.
The model file names no subsystems; reactions are grouped by the subsystem or pathway that their identifiers have in BiGG, VMH, KEGG or MetaCyc, so a group may be only a fragment of its pathway.

1. ATP phosphohydrolase (protein-secreting), EC 3.6.1.15, 3.6.1.3, 3.6.1.5
   H2O + ATP => ADP + Phosphate + H+  (cytosol)
   Genes: 1423739_._3_._peg_._2157 or 1423739_._3_._peg_._268

2. guanosine-3',5'-bis(diphosphate) 3'-diphosphohydrolase, EC 3.1.7.2
   H2O + Guanosine 3',5'-bis(diphosphate) => PPi + GDP  (cytosol)
   Genes: 1423739_._3_._peg_._1347

3. ATP:AMP phosphotransferase, EC 2.7.4.3
   ATP + AMP + H+ <=> 2 ADP  (cytosol)
   Genes: 1423739_._3_._peg_._133

4. 5-phosphoribosylamine:diphosphate phospho-alpha-D-ribosyltransferase (glutamate-amidating), EC 2.4.2.14
   H2O + L-Glutamine + PRPP => PPi + L-Glutamate + H+ + 5-Phosphoribosylamine  (cytosol)
   Genes: 1423739_._3_._peg_._785 or 1423739_._3_._peg_._3020

5. 5-Phospho-D-ribosylamine:glycine ligase (ADP-forming), EC 6.3.4.13
   ATP + Glycine + 5-Phosphoribosylamine => ADP + Phosphate + H+ + GAR  (cytosol)
   Genes: 1423739_._3_._peg_._790

6. 10-Formyltetrahydrofolate:5'-phosphoribosylglycinamide formyltransferase, EC 2.1.2.2
   10-Formyltetrahydrofolate + GAR <=> H+ + Tetrahydrofolate + N-Formyl-GAR  (cytosol)
   Genes: 1423739_._3_._peg_._787 or 1423739_._3_._peg_._787

7. 10-Formyltetrahydrofolate:5'-phosphoribosyl-5-amino-4-imidazolecarboxamide formyltransferase, EC 2.1.2.3
   10-Formyltetrahydrofolate + AICAR <=> Tetrahydrofolate + FAICAR  (cytosol)
   Genes: 1423739_._3_._peg_._788 and 1423739_._3_._peg_._788

8. IMP 1,2-hydrolase (decyclizing), EC 2.1.2.3, 3.5.4.10
   H2O + IMP <=> FAICAR  (cytosol)
   Genes: 1423739_._3_._peg_._788 and 1423739_._3_._peg_._788

9. 5'-Phosphoribosylformylglycinamide:L-glutamine amido-ligase (ADP-forming), EC 6.3.5.3
   H2O + ATP + L-Glutamine + N-Formyl-GAR => ADP + Phosphate + L-Glutamate + H+ + 5'-Phosphoribosylformylglycinamidine  (cytosol)
   Genes: 1423739_._3_._peg_._783 and 1423739_._3_._peg_._784

10. 2-(Formamido)-N1-(5-phosphoribosyl)acetamidine cyclo-ligase (ADP-forming), EC 6.3.3.1
   ATP + 5'-Phosphoribosylformylglycinamidine <=> ADP + Phosphate + H+ + AIR  (cytosol)
   Genes: 1423739_._3_._peg_._786 or 1423739_._3_._peg_._786

11. Adenosine 5'-monophosphate phosphohydrolase, EC 3.1.3.5
   H2O + AMP => Phosphate + Adenosine  (cytosol)
   Genes: 1423739_._3_._peg_._2729 or 1423739_._3_._peg_._2736

12. Adenosine ribohydrolase, EC 3.2.2.1, 3.2.2.7, 3.2.2.8
   H2O + Adenosine <=> D-Ribose + Adenine  (cytosol)
   Genes: 1423739_._3_._peg_._1434 or 1423739_._3_._peg_._612

13. Xanthosine ribohydrolase, EC 3.2.2.1, 3.2.2.8
   H2O + Xanthosine <=> D-Ribose + XAN  (cytosol)
   Genes: 1423739_._3_._peg_._1434 or 1423739_._3_._peg_._612

14. Inosine ribohydrolase, EC 3.2.2.1, 3.2.2.2, 3.2.2.8
   H2O + Inosine <=> D-Ribose + HYXN  (cytosol)
   Genes: 1423739_._3_._peg_._1434 or 1423739_._3_._peg_._612

15. Guanosine ribohydrolase, EC 3.2.2.1, 3.2.2.8
   H2O + Guanosine <=> D-Ribose + Guanine  (cytosol)
   Genes: 1423739_._3_._peg_._1434 or 1423739_._3_._peg_._612

16. guanosine:phosphate alpha-D-ribosyltransferase, EC 2.4.2.1, 2.4.2.15
   Phosphate + Guanosine <=> Guanine + Ribose 1-phosphate  (cytosol)
   Genes: 1423739_._3_._peg_._1955

17. GMP:diphosphate 5-phospho-alpha-D-ribosyltransferase, EC 2.4.2.22, 2.4.2.7, 2.4.2.8
   PRPP + Guanine => PPi + H+ + GMP  (cytosol)
   Genes: 1423739_._3_._peg_._2207

18. inosine-5'-phosphate:NADP+ oxidoreductase (aminating), EC 1.6.6.8, 1.7.1.7
   NADPH + 2 H+ + GMP => NADP + NH3 + IMP  (cytosol)
   Genes: 1423739_._3_._peg_._584

19. IMP:L-aspartate ligase (GDP-forming), EC 6.3.4.4
   GTP + L-Aspartate + IMP => Phosphate + GDP + 2 H+ + Adenylosuccinate  (cytosol)
   Genes: 1423739_._3_._peg_._583

20. N6-(1,2-dicarboxyethyl)AMP AMP-lyase (fumarate-forming), EC 4.3.2.2
   Adenylosuccinate <=> AMP + Fumarate  (cytosol)
   Genes: 1423739_._3_._peg_._582 or 1423739_._3_._peg_._582

21. 1-(5'-Phosphoribosyl)-5-amino-4-(N-succinocarboxamide)-imidazole AMP-lyase, EC 4.3.2.2
   SAICAR <=> H+ + Fumarate + AICAR  (cytosol)
   Genes: 1423739_._3_._peg_._582 or 1423739_._3_._peg_._582

22. Inosine 5'-monophosphate phosphohydrolase, EC 3.1.3.5, 3.1.3.99
   H2O + IMP => Phosphate + Inosine  (cytosol)
   Genes: 1423739_._3_._peg_._2729 or 1423739_._3_._peg_._2736

23. inosine:phosphate alpha-D-ribosyltransferase, EC 2.4.2.1, 2.4.2.15
   Phosphate + Inosine <=> HYXN + Ribose 1-phosphate  (cytosol)
   Genes: 1423739_._3_._peg_._1955

24. IMP:diphosphate phospho-D-ribosyltransferase, EC 2.4.2.8
   PRPP + HYXN => PPi + H+ + IMP  (cytosol)
   Genes: 1423739_._3_._peg_._2207

25. IMP:NAD+ oxidoreductase, EC 1.1.1.205
   H2O + NAD + IMP <=> NADH + H+ + XMP  (cytosol)
   Genes: 1423739_._3_._peg_._3103

26. Xanthosine 5'-phosphate phosphohydrolase, EC 3.1.3.5
   H2O + XMP => Phosphate + Xanthosine  (cytosol)
   Genes: 1423739_._3_._peg_._2729 or 1423739_._3_._peg_._2736

27. Xanthosine:orthophosphate ribosyltransferase, EC 2.4.2.-, 2.4.2.1
   Phosphate + Xanthosine <=> XAN + Ribose 1-phosphate  (cytosol)
   Genes: 1423739_._3_._peg_._1955

28. XMP:pyrophosphate phosphoribosyltransferase, EC 2.4.2.22, 2.4.2.8
   PRPP + XAN => PPi + H+ + XMP  (cytosol)
   Genes: 1423739_._3_._peg_._2207 or 1423739_._3_._peg_._1974

29. Xanthosine-5'-phosphate:L-glutamine amido-ligase (AMP-forming), EC 6.3.5.2
   H2O + ATP + L-Glutamine + XMP => PPi + AMP + L-Glutamate + 3 H+ + GMP  (cytosol)

30. Guanosine 5'-monophosphate phosphohydrolase, EC 3.1.3.5
   H2O + GMP => Phosphate + Guanosine  (cytosol)
   Genes: 1423739_._3_._peg_._2729 or 1423739_._3_._peg_._2736

31. ATP:GMP phosphotransferase, EC 2.7.4.8
   ATP + H+ + GMP <=> ADP + GDP  (cytosol)
   Genes: 1423739_._3_._peg_._1207 or 1423739_._3_._peg_._1207

32. Adenosine:phosphate alpha-D-ribosyltransferase, EC 2.4.2.1
   Phosphate + Adenosine <=> Adenine + Ribose 1-phosphate  (cytosol)
   Genes: 1423739_._3_._peg_._1955

33. Adenine aminohydrolase, EC 3.5.4.2
   H2O + H+ + Adenine => NH3 + HYXN  (cytosol)
   Genes: 1423739_._3_._peg_._2724

34. Deoxyinosine:orthophosphate ribosyltransferase, EC 2.4.2.1, 2.4.2.4
   Phosphate + Deoxyinosine <=> HYXN + deoxyribose-1-phosphate  (cytosol)
   Genes: 1423739_._3_._peg_._1955

35. Deoxyadenosine:orthophosphate ribosyltransferase, EC 2.4.2.1
   Phosphate + Deoxyadenosine <=> Adenine + deoxyribose-1-phosphate  (cytosol)
   Genes: 1423739_._3_._peg_._1955

36. AMP:diphosphate phospho-D-ribosyltransferase, EC 2.4.2.7, 2.4.2.8
   PRPP + Adenine => PPi + AMP + H+  (cytosol)
   Genes: 1423739_._3_._peg_._32 or 1423739_._3_._peg_._3244

37. Deoxyguanosine:orthophosphate ribosyltransferase, EC 2.4.2.1, 2.4.2.4
   Phosphate + Deoxyguanosine <=> Guanine + deoxyribose-1-phosphate  (cytosol)
   Genes: 1423739_._3_._peg_._1955

38. Guanine aminohydrolase, EC 3.5.4.3
   H2O + H+ + Guanine => NH3 + XAN  (cytosol)
   Genes: 1423739_._3_._peg_._2726

39. urate-3-ribonucleoside:phosphate D-ribosyltransferase, EC 2.4.2.16
   Phosphate + Urate-3-ribonucleoside <=> Urate + Ribose 1-phosphate  (cytosol)
   Genes: 1423739_._3_._peg_._1953

40. ATP:adenosine 5'-phosphotransferase, EC 2.7.1.20, 2.7.1.74
   ATP + Adenosine <=> ADP + AMP + H+  (cytosol)
   Genes: 1423739_._3_._peg_._1142

41. Adenosine aminohydrolase, EC 3.5.4.4
   H2O + H+ + Adenosine => NH3 + Inosine  (cytosol)
   Genes: 1423739_._3_._peg_._2726

42. 1-(5-Phosphoribosyl)-5-amino-4-carboxyimidazole:L-aspartate ligase (ADP-forming), EC 6.3.2.6
   ATP + L-Aspartate + 5'-Phosphoribosyl-4-carboxy-5-aminoimidazole => ADP + Phosphate + H+ + SAICAR  (cytosol)
   Genes: 1423739_._3_._peg_._781 or 1423739_._3_._peg_._786

43. ADPribose ribophosphohydrolase, EC 3.6.1.-, 3.6.1.13, 3.6.1.21
   H2O + ADPribose => AMP + 2 H+ + ribose-5-phosphate  (cytosol)
   Genes: 1423739_._3_._peg_._1587

44. 2'-Deoxyadenosine 5'-diphosphate:oxidized-thioredoxin 2'-oxidoreductase, EC 1.17.4.1
   ADP + trdrd => H2O + dADP + trdox  (cytosol)
   Genes: 1423739_._3_._peg_._1558 and 1423739_._3_._peg_._968 and 1423739_._3_._peg_._969

45. ATP:dAMP phosphotransferase, EC 2.7.4.11, 2.7.4.3
   ATP + H+ + dAMP <=> ADP + dADP  (cytosol)
   Genes: 1423739_._3_._peg_._133

46. ATP:GTP 3'-diphosphotransferase, EC 2.7.6.5
   ATP + GTP <=> AMP + 2 H+ + Guanosine 5'-triphosphate,3'-diphosphate  (cytosol)
   Genes: 1423739_._3_._peg_._1347 or (1423739_._3_._peg_._1438 or 1423739_._3_._peg_._1611)

47. 2',3'-Cyclic AMP 3'-nucleotidohydrolase, EC 3.1.4.16
   H2O + 2',3'-Cyclic AMP => H+ + 3'-AMP  (cytosol)
   Genes: 1423739_._3_._peg_._618

48. 2',3'-Cyclic GMP 3'-nucleotidohydrolase, EC 3.1.4.16
   H2O + 2',3'-Cyclic GMP => H+ + Gp  (cytosol)
   Genes: 1423739_._3_._peg_._618

49. 2'-Deoxyguanosine 5'-diphosphate:oxidized-thioredoxin 2'-oxidoreductase, EC 1.17.4.1
   GDP + trdrd => H2O + dGDP + trdox  (cytosol)
   Genes: 1423739_._3_._peg_._1558 and 1423739_._3_._peg_._968 and 1423739_._3_._peg_._969

50. ATP:(d)GMP phosphotransferase, EC 2.7.4.12, 2.7.4.8
   ATP + H+ + dGMP <=> ADP + dGDP  (cytosol)
   Genes: 1423739_._3_._peg_._1207 or 1423739_._3_._peg_._1207

51. ATP:carbamate phosphotransferase, EC 2.7.2.2
   ATP + CO2 + NH3 <=> ADP + 2 H+ + Carbamoylphosphate  (cytosol)
   Genes: 1423739_._3_._peg_._2652

52. 5-Hydroxyisourate amidohydrolase, EC 3.5.2.17
   H2O + 5-Hydroxyisourate => H+ + 5-Hydroxy-2-oxo-4-ureido-2,5-dihydro-1H-imidazole-5-carboxylate  (cytosol)
   Genes: 1423739_._3_._peg_._691

53. rxn04457
   5-Hydroxy-2-oxo-4-ureido-2,5-dihydro-1H-imidazole-5-carboxylate => CO2 + (R)-Allantoin  (cytosol)

54. allantoate amidinohydrolase (decarboxylating), EC 3.5.3.9
   H2O + 2 H+ + Allantoate => CO2 + NH3 + Ureidoglycine  (cytosol)
   Genes: 1423739_._3_._peg_._1570

55. Ureidoglycine aminohydrolase, EC 3.5.3.-, 3.5.3.26
   H2O + Ureidoglycine <=> NH3 + Ureidoglycolate  (cytosol)
   Genes: 1423739_._3_._peg_._1570

56. 2'-Deoxyguanosine 5'-monophosphate phosphohydrolase, EC 3.1.3.5
   H2O + dGMP => Phosphate + Deoxyguanosine  (cytosol)
   Genes: 1423739_._3_._peg_._2729 or 1423739_._3_._peg_._2736

57. ATP:deoxyguanosine 5'-phosphotransferase, EC 2.7.1.113
   ATP + Deoxyguanosine <=> ADP + H+ + dGMP  (cytosol)
   Genes: ((1423739_._3_._peg_._1087 or 1423739_._3_._peg_._164) and (1423739_._3_._peg_._1087 or 1423739_._3_._peg_._164)) or (1423739_._3_._peg_._1087 or 1423739_._3_._peg_._164)

58. ATP:deoxyadenosine 5'-phosphotransferase, EC 2.7.1.76
   ATP + Deoxyadenosine <=> ADP + H+ + dAMP  (cytosol)
   Genes: (1423739_._3_._peg_._1087 or 1423739_._3_._peg_._164) and (1423739_._3_._peg_._1087 or 1423739_._3_._peg_._164)

59. 2'-Deoxyadenosine 5'-monophosphate phosphohydrolase, EC 3.1.3.5
   H2O + dAMP => Phosphate + Deoxyadenosine  (cytosol)
   Genes: 1423739_._3_._peg_._2729 or 1423739_._3_._peg_._2736

60. Deoxyadenosine aminohydrolase, EC 3.5.4.4
   H2O + H+ + Deoxyadenosine => NH3 + Deoxyinosine  (cytosol)
   Genes: 1423739_._3_._peg_._2726